One subsystem of . (ModelSEED/MicrobiomeNotebooks), a genome-scale metabolic model of Blautia obeum ATCC 29174: 4 reactions.
The model file names no subsystems; reactions are grouped by the subsystem or pathway that their identifiers have in BiGG, VMH, KEGG or MetaCyc, so a group may be only a fragment of its pathway.

reaction | equation | compartment | EC | gene rule | PMID
rxn44084_c0 | (2S)-2,3-bis{[(3R,7R,11R)-3,7,11,15-tetramethylhexadecyl]oxy}propyl phosphate + CTP → 5'-O-[({[(2S)-2,3-bis{[(3R,7R,11R)-3,7,11,15-tetramethylhexadecyl]oxy}propoxy]phosphinato}oxy)phosphinato]cytidine + PPi | cytosol | 2.7.7.67 | - | -
rxn41413_c0 | L-Serine + 5'-O-[({[(2S)-2,3-bis{[(3R,7R,11R)-3,7,11,15-tetramethylhexadecyl]oxy}propoxy]phosphinato}oxy)phosphinato]cytidine → CMP + H+ + (2S,8S,13R,17R,21R)-2-azaniumyl-13,17,21,25-tetramethyl-5-oxido-8-{[(3R,7R,11R)-3,7,11,15-tetramethylhexadecyl]oxy}-4,6,10-trioxa-5-phosphahexacosan-1-oate 5-oxide | cytosol | 2.7.8.38 | - | -
rxn45998_c0 | H+ + (2S,8S,13R,17R,21R)-2-azaniumyl-13,17,21,25-tetramethyl-5-oxido-8-{[(3R,7R,11R)-3,7,11,15-tetramethylhexadecyl]oxy}-4,6,10-trioxa-5-phosphahexacosan-1-oate 5-oxide → CO2 + 2,3-O-phytanyl-sn-glycero-1-phosphoethanolamine | cytosol | - | - | -
archaetidylserine decarboxylase | H+ + (2S,8S,12E,16E,20E)-2-azaniumyl-13,17,21,25-tetramethyl-5-oxido-8-{[(2E,6E,10E)-3,7,11,15-tetramethylhexadeca-2,6,10,14-tetraen-1-yl]oxy}-4,6,10-trioxa-5-phosphahexacosa-12,16,20,24-tetraen-1-oate 5-oxide → CO2 + 2,3-bis-O-geranylgeranyl-sn-glycero-1-phosphoethanolamine | cytosol | - | - | -

Subsystem: archaetidylserine and archaetidylethanolamine biosynthesis